A KEGG organism pathway
Organism: Klebsiella pneumoniae subsp. rhinoscleromatis SB3432 (Prokaryotes > Bacteria > Enterobacteria > Klebsiella)
Derived from the reference map by orthology, which does not show that the pathway is active here.

Reactions
epsilon-Caprolactone => 6-Hydroxyhexanoic acid. epsilon-Caprolactone + H2O <=> 6-Hydroxyhexanoic acid (R03751, EC 3.1.1.17). Catalysed by gluconolactonase: unnamed protein product (KPR_4931).
5-Carboxy-2-pentenoyl-CoA => (3S)-3-Hydroxyadipyl-CoA. 5-Carboxy-2-pentenoyl-CoA + H2O <=> (3S)-3-Hydroxyadipyl-CoA (R06942, EC 4.2.1.17). Catalysed by enoyl-CoA hydratase: paaF (KPR_2869); 3-hydroxyacyl-CoA dehydrogenase / enoyl-CoA hydratase / 3-hydroxybutyryl-CoA epimerase: fadJ (KPR_1983); 3-hydroxyacyl-CoA dehydrogenase / enoyl-CoA hydratase / 3-hydroxybutyryl-CoA epimerase / enoyl-CoA isomerase: fadB (KPR_0289).
(3S)-3-Hydroxyadipyl-CoA => 3-Oxoadipyl-CoA. (3S)-3-Hydroxyadipyl-CoA + NAD+ <=> 3-Oxoadipyl-CoA + NADH + H+ (R06941, EC 1.1.1.35). Catalysed by 3-hydroxyacyl-CoA dehydrogenase / enoyl-CoA hydratase / 3-hydroxybutyryl-CoA epimerase: fadJ; 3-hydroxyacyl-CoA dehydrogenase / enoyl-CoA hydratase / 3-hydroxybutyryl-CoA epimerase / enoyl-CoA isomerase: fadB.

This pathway is Caprolactam degradation - Klebsiella pneumoniae subsp. rhinoscleromatis SB3432.
KEGG pathway kpr00930
Class: Metabolism > Xenobiotics biodegradation and metabolism
